Bacillota_E_sp_3 (MetabioinfomicsLab/Sanguineti_2025_code): map00561
Organism: an organism or community that the file does not name
29 reactions and 2 genes.

- H2O + NADP + 2,5-Dioxopentanoate <=> 2 H+ + NADPH + 2-Oxoglutarate in the cytosol. 2,5-dioxopentanoate:NADP+ 5-oxidoreductase (EC 1.2.1.3, 1.1.1.70), encoded by mca_mca_bin_173119_contig_106599_1041_2027.
- H2O + NAD + Acetaldehyde => 2 H+ + NADH + Acetate in the cytosol. Acetaldehyde:NAD+ oxidoreductase (EC 1.2.1.3, 1.1.1.70), encoded by mca_mca_bin_173119_contig_106599_1041_2027.
- 2 H+ + NADH + beta-Alanine <=> H2O + NAD + 3-Aminopropanal in the cytosol. 3-aminopropanal:NAD+ oxidoreductase (EC 1.2.1.3, 1.1.1.70), encoded by mca_mca_bin_173119_contig_106599_1041_2027.
- Glycerol => H2O + 3-Hydroxypropanal in the cytosol. glycerol hydro-lyase (3-hydroxypropanal-forming) (EC 4.2.1.30), encoded by mca_mca_bin_173119_contig_93339_215_1162.
- Glycerol => H2O + Lactaldehyde in the cytosol. Glycerol hydro-lyase (EC 4.2.1.30), encoded by mca_mca_bin_173119_contig_93339_215_1162.
- H2O + NAD + D-Glyceraldehyde => 2 H+ + NADH + Glycerate in the cytosol. D-Glyceraldehyde:NAD+ oxidoreductase (EC 1.2.1.3, 1.1.1.70), encoded by mca_mca_bin_173119_contig_106599_1041_2027.
- H2O + NADP + 4-Aminobutanal => 2 H+ + NADPH + GABA in the cytosol. 4-Aminobutyraldehyde:NAD+ oxidoreductase (EC 1.2.1.3, 1.1.1.70), encoded by mca_mca_bin_173119_contig_106599_1041_2027.
- H2O + NAD + 4-Aminobutanal => 2 H+ + NADH + GABA in the cytosol. 4-aminobutanal:NAD+ 1-oxidoreductase (EC 1.2.1.3, 1.1.1.70), encoded by mca_mca_bin_173119_contig_106599_1041_2027.
- H2O + NAD + Indoleacetaldehyde <=> 2 H+ + NADH + Indoleacetate in the cytosol. Indole-3-acetaldehyde:NAD+ oxidoreductase (EC 1.2.1.3, 1.1.1.70), encoded by mca_mca_bin_173119_contig_106599_1041_2027.
- H2O + NAD + 2-Propyn-1-al <=> 2 H+ + NADH + Propynoate in the cytosol. 2-Propyn-1-al:NAD+ oxidoreductase (EC 1.2.1.3, 1.1.1.70), encoded by mca_mca_bin_173119_contig_106599_1041_2027.
- 2 H2O + NAD + Glucurone => 3 H+ + NADH + D-Glucarate in the cytosol. D-Glucuronolactone:NAD+ oxidoreductase (EC 1.2.1.3, 1.1.1.70), encoded by mca_mca_bin_173119_contig_106599_1041_2027.
- H2O + NAD + 4-Trimethylammoniobutanal <=> 2 H+ + NADH + gamma-butyrobetaine in the cytosol. 4-Trimethylammoniobutanal:NAD+ 1-oxidoreductase (EC 1.2.1.3, 1.1.1.70), encoded by mca_mca_bin_173119_contig_106599_1041_2027.
- H2O + NAD + Protocatechuatealdehyde <=> 2 H+ + NADH + Homoprotocatechuate in the cytosol. 3,4-Dihydroxyphenylacetaldehyde:NAD+ oxidoreductase (EC 1.2.1.3, 1.1.1.70), encoded by mca_mca_bin_173119_contig_106599_1041_2027.
- H2O + NAD + 3-Oxo-2-methylpropanoate <=> 2 H+ + NADH + Methylmalonate in the cytosol. (S)-Methylmalonate semialdehyde:NAD+ oxidoreductase (EC 1.2.1.3, 1.1.1.70), encoded by mca_mca_bin_173119_contig_106599_1041_2027.
- H2O + NAD + Imidazole acetaldehyde <=> 2 H+ + NADH + 4-Imidazoleacetate in the cytosol. Imidazole acetaldehyde:NAD+ oxidoreductase (EC 1.2.1.3, 1.1.1.70), encoded by mca_mca_bin_173119_contig_106599_1041_2027.
- H2O + NAD + 3alpha,7alpha-Dihydroxy-5beta-cholestan-26-al <=> 2 H+ + NADH + 3alpha,7alpha-Dihydroxy-5beta-cholestanate in the cytosol. 3alpha,7alpha-Dihydroxy-5beta-cholestan-26-al:NAD+ oxidoreductase (EC 1.2.1.3, 1.1.1.70), encoded by mca_mca_bin_173119_contig_106599_1041_2027.
- H2O + NAD + 3,4-Dihydroxymandelaldehyde <=> 2 H+ + NADH + Dihydroxymandelic acid in the cytosol. 3,4-Dihydroxymandelaldehyde:NAD+ oxidoreductase (EC 1.2.1.3, 1.1.1.70), encoded by mca_mca_bin_173119_contig_106599_1041_2027.
- H2O + NAD + 3-Methoxy-4-hydroxyphenylglycolaldehyde <=> 2 H+ + NADH + Vanillylmandelic acid in the cytosol. 3-Methoxy-4-hydroxyphenylglycolaldehyde:NAD+ oxidoreductase (EC 1.2.1.3, 1.1.1.70), encoded by mca_mca_bin_173119_contig_106599_1041_2027.
- H2O + NAD + 5-Hydroxyindoleacetaldehyde <=> 2 H+ + NADH + 5-Hydroxyindoleacetate in the cytosol. 5-Hydroxyindoleacetaldehyde:NAD+ oxidoreductase (EC 1.2.1.3, 1.1.1.70), encoded by mca_mca_bin_173119_contig_106599_1041_2027.
- H2O + NAD + N4-Acetylaminobutanal <=> 2 H+ + NADH + 4-Acetamidobutanoate in the cytosol. N4-Acetylaminobutanal:NAD+ oxidoreductase (EC 1.2.1.3, 1.1.1.70), encoded by mca_mca_bin_173119_contig_106599_1041_2027.
- H2O + NAD + 2-Chloroethanal <=> 2 H+ + NADH + Chloroacetic acid in the cytosol. Chloroacetaldehyde:NAD+ oxidoreductase (EC 1.2.1.3, 1.1.1.70), encoded by mca_mca_bin_173119_contig_106599_1041_2027.
- H2O + NAD + Perillaldehyde <=> 2 H+ + NADH + Perillic acid in the cytosol. Aldehyde:NAD+ oxidoreductase (EC 1.2.1.3, 1.1.1.70), encoded by mca_mca_bin_173119_contig_106599_1041_2027.
- H2O + NAD + octanal <=> 2 H+ + NADH + octanoate in the cytosol. 1-octanal dehydrogenase (NAD+) (EC 1.2.1.3, 1.1.1.70), encoded by mca_mca_bin_173119_contig_106599_1041_2027.
- H2O + NAD + 1-Octanal <=> 2 H+ + NADH + octanoate in the cytosol. fatty aldehyde dehydrogenase (EC 1.2.1.3, 1.1.1.70), encoded by mca_mca_bin_173119_contig_106599_1041_2027.
- Glycerol => H2O + L-Lactaldehyde in the cytosol. Glycerol hydro-lyase (EC 4.2.1.30), encoded by mca_mca_bin_173119_contig_93339_215_1162.
- Glycerol => H2O + D-Lactaldehyde in the cytosol. Glycerol hydro-lyase (EC 4.2.1.30), encoded by mca_mca_bin_173119_contig_93339_215_1162.
- H2O + NADP + Acetaldehyde => 2 H+ + NADPH + Acetate in the cytosol. aldehyde dehydrogenase, putative / antiquitin, putative (EC 1.2.1.3, 1.1.1.70), encoded by mca_mca_bin_173119_contig_106599_1041_2027.
- H2O + NAD + 3-Butyn-1-al <=> 2 H+ + NADH + 3-Butynoate in the cytosol. 3-Butyn-1-al:NAD+ oxidoreductase (EC 1.2.1.3, 1.1.1.70), encoded by mca_mca_bin_173119_contig_106599_1041_2027.
- H2O + NAD + 2-Oxopropanal => 2 H+ + NADH + Pyruvate in the cytosol. ALDEHYDE DEHYDROGENASE (EC 1.2.1.3, 1.1.1.70), encoded by mca_mca_bin_173119_contig_106599_1041_2027.

Genes: mca_mca_bin_173119_contig_106599_1041_2027, mca_mca_bin_173119_contig_93339_215_1162